Pathway: Sphingolipid metabolism - Salmonella enterica subsp. enterica serovar Typhi Ty2
KEGG pathway stt00600
Organism: Salmonella enterica subsp. enterica serovar Typhi Ty2 (Prokaryotes > Bacteria > Enterobacteria > Salmonella)
Projected from a reference pathway through KEGG orthologs, so not all of it need apply to this organism.
Class: Metabolism > Lipid metabolism

Reactions
  Digalactosylceramide => Galactosylceramide. Digalactosylceramide + H2O <=> Galactosylceramide + D-Galactose (R04019, EC 3.2.1.22). Catalysed by alpha-galactosidase: melA (t4205).
  Sulfatide => Galactosylceramide. Sulfatide + H2O <=> Galactosylceramide + Sulfate (R04856, EC 3.1.6.1). Catalysed by arylsulfatase: t0037.
  alpha-D-Galactosyl-(1->4)-beta-D-galactosyl-(1->4)-beta-D-glucosyl-(1<->1)-ceramide => Lactosylceramide. alpha-D-Galactosyl-(1->4)-beta-D-galactosyl-(1->4)-beta-D-glucosyl-(1<->1)-ceramide + H2O <=> D-Galactose + Lactosylceramide (R03618, EC 3.2.1.22). Catalysed by alpha-galactosidase: melA.

Compounds on the reference map, across all species
L-Serine; Palmitoyl-CoA; N-Acylsphingosine; Sphingosine; Ethanolamine phosphate; Sphingomyelin; Sphinganine; Sphinganine 1-phosphate; Glucosylceramide; Lactosylceramide; Psychosine; Galactosylceramide; 3-Dehydrosphinganine; Ceramide 1-phosphate; D-Glucosylsphingosine; Globoside; Lactosylceramide sulfate; Sphingosyl-phosphocholine; GM3; alpha-D-Galactosyl-(1->4)-beta-D-galactosyl-(1->4)-beta-D-glucosyl-(1<->1)-ceramide; N-Acetyl-D-galactosaminyl-(N-acetylneuraminyl)-D-galactosyl-D-glucosylceramide; D-Galactosyl-N-acetyl-D-galactosaminyl-(N-acetylneuraminyl)-D-galactosyl-D-glucosylceramide; Ceramide 2-aminoethylphosphonate; Ceramide phosphoethanolamine; Sphingosine 1-phosphate; Sulfatide; Digalactosylceramide; Digalactosylceramide sulfate; GM4; GA2; GA1; Dihydroceramide; Phytosphingosine; Phytoceramide; Gangliotriaosylceramide-II3 sulfate

Related pathways
  Glycine, serine and threonine metabolism
